GDP-mannose biosynthesis in an organism or community that the file does not name
Subsystem of Leptolyngbya_sp.O-77 (paromita98/RECONSTRUCTION-OF-GENOME-SCALE-METABOLIC-MODEL), a genome-scale metabolic model of an organism or community that the file does not name. It holds 5 reactions and 2 genes.

1. D-glucose-6-phosphate aldose-ketose-isomerase (rxn00558_c0), EC 5.3.1.9
   D-glucose-6-phosphate <=> D-fructose-6-phosphate  (cytosol)
   Genes: NZ_AP017367_1_1253270_1251738

2. beta-D-Glucose 6-phosphate ketol-isomerase (rxn02380_c0), EC 5.3.1.9
   beta-D-Glucose 6-phosphate <=> D-fructose-6-phosphate  (cytosol)
   Genes: NZ_AP017367_1_1253270_1251738

3. GTP:alpha-D-mannose-1-phosphate guanylyltransferase (rxn00641_c0), EC 2.7.7.13
   GTP + D-Mannose1-phosphate => PPi + GDP-mannose  (cytosol)
   Genes: NZ_AP017367_1_2407496_2406471

4. alpha-D-Glucose 6-phosphate ketol-isomerase (rxn01977_c0), EC 5.3.1.9
   D-glucose-6-phosphate <=> beta-D-Glucose 6-phosphate  (cytosol)
   Genes: NZ_AP017367_1_1253270_1251738

5. alpha-D-Glucose 6-phosphate ketol-isomerase (rxn15364_c0), EC 5.3.1.9
   6-O-phosphonato-alpha-D-glucopyranose <=> 6-O-phosphonato-beta-D-fructofuranose  (cytosol)
   Genes: NZ_AP017367_1_1253270_1251738

Genes: NZ_AP017367_1_1253270_1251738, NZ_AP017367_1_2407496_2406471